One subsystem of blankName (saracardoso/Metabolic_Models), a genome-scale metabolic model of Homo sapiens: 32 reactions and 24 genes.

1. MAR00815, EC 2.4.1.92
   LacCer pool + UDP-N-acetyl-D-galactosamine -> GA2 + H+ + UDP  (cytosol)
   Genes: B4GALNT1
   KEGG R05938; MetaNetX MNXR108205

2. MAR00816, EC 2.4.1.62
   GA2 + UDP-galactose -> GA1 + H+ + UDP  (cytosol)
   Genes: B3GALT4
   KEGG R05956; MetaNetX MNXR109323

3. MAR00817, EC 2.4.99.4
   CMP-N-acetylneuraminate + GA1 -> CMP + GM1b + H+  (cytosol)
   Genes: ST3GAL1 or ST3GAL4 or ST3GAL2
   KEGG R05957; MetaNetX MNXR109963 Closed in the default model.

4. MAR00822, EC 2.4.99.-
   CMP-N-acetylneuraminate + GM1b -> CMP + GD1c + H+  (cytosol)
   Genes: ST8SIA5
   KEGG R05958; MetaNetX MNXR104587 Closed in the default model.

5. MAR00823, EC 2.4.99.-, 2.4.99.7
   CMP-N-acetylneuraminate + GM1b -> CMP + GD1a + H+  (cytosol)
   Genes: ST6GALNAC5 or ST6GALNAC4 or ST6GALNAC6 or ST6GALNAC3
   KEGG R05959; MetaNetX MNXR109964 Closed in the default model.

6. MAR00838, EC 3.2.1.18
   GD1a + H2O -> GM1 + N-acetylneuraminate  (cytosol)
   Genes: NEU2 or NEU3 or NEU4 or NEU1
   KEGG R06253; MetaNetX MNXR109025 Closed in the default model.

7. MAR00830, EC 3.2.1.23
   GM1 + H2O -> galactose + GM2  (cytosol)
   Genes: LCT and GLB1L and GLB1 and TMPPE
   KEGG R06010; MetaNetX MNXR109012, MNXR124157 Closed in the default model.

8. MAR00828, EC 3.2.1.52
   GM2 + H2O -> GM3 + N-acetylgalactosamine  (cytosol)
   Genes: HEXB or HEXD or HEXA
   KEGG R06004; MetaNetX MNXR108983

9. MAR00825, EC 3.2.1.18
   GM3 + H2O -> LacCer pool + N-acetylneuraminate  (cytosol)
   Genes: NEU2 or NEU3 or NEU4 or NEU1
   KEGG R05999; MetaNetX MNXR108206 Closed in the default model.

10. MAR00824, EC 2.4.99.9
   CMP-N-acetylneuraminate + LacCer pool -> CMP + GM3 + H+  (cytosol)
   Genes: ST3GAL5
   KEGG R05937; MetaNetX MNXR108203

11. MAR00827, EC 2.4.1.92
   GM3 + UDP-N-acetyl-D-galactosamine -> GM2 + H+ + UDP  (cytosol)
   Genes: B4GALNT1
   KEGG R05939; MetaNetX MNXR108982

12. MAR00829, EC 2.4.1.62
   GM2 + UDP-galactose -> GM1 + H+ + UDP  (cytosol)
   Genes: B3GALT4
   KEGG R05941; MetaNetX MNXR109010

13. MAR00837, EC 2.4.99.4
   CMP-N-acetylneuraminate + GM1 -> CMP + GD1a + H+  (cytosol)
   Genes: ST3GAL1 or ST3GAL4 or ST3GAL2
   KEGG R05942; MetaNetX MNXR109023

14. MAR00839, EC 2.4.99.-
   CMP-N-acetylneuraminate + GD1a -> CMP + GT1a + H+  (cytosol)
   Genes: ST8SIA5
   KEGG R05943; MetaNetX MNXR109029 Closed in the default model.

15. MAR00854, EC 2.4.99.8
   CMP-N-acetylneuraminate + GT1a -> CMP + GQ1b + H+  (cytosol)
   Genes: ST8SIA1
   KEGG R05995; MetaNetX MNXR109325

16. MAR00847, EC 3.2.1.18
   GQ1b + H2O -> GT1b + N-acetylneuraminate  (cytosol)
   Genes: NEU2 or NEU3 or NEU4 or NEU1
   KEGG R05996; MetaNetX MNXR109327 Closed in the default model.

17. MAR00845, EC 3.2.1.18
   GT1b + H2O -> GD1b + N-acetylneuraminate  (cytosol)
   Genes: NEU2 or NEU3 or NEU4 or NEU1
   KEGG R05998; MetaNetX MNXR109328 Closed in the default model.

18. MAR00844, EC 2.4.99.4
   CMP-N-acetylneuraminate + GD1b -> CMP + GT1b + H+  (cytosol)
   Genes: ST3GAL1 or ST3GAL4 or ST3GAL2
   KEGG R05949; MetaNetX MNXR104548 Closed in the default model.

19. MAR00846, EC 2.4.99.-
   CMP-N-acetylneuraminate + GT1b -> CMP + GQ1b + H+  (cytosol)
   Genes: ST8SIA5
   KEGG R05950; MetaNetX MNXR109326 Closed in the default model.

20. MAR00848, EC 2.4.99.-
   CMP-N-acetylneuraminate + GT1b -> CMP + GQ1balpha + H+  (cytosol)
   Genes: ST6GALNAC6
   KEGG R05951; MetaNetX MNXR104575

21. MAR00853, EC 2.4.99.8
   CMP-N-acetylneuraminate + GD1a -> CMP + GT1b + H+  (cytosol)
   Genes: ST8SIA1
   KEGG R06000; MetaNetX MNXR109030

22. MAR00852, EC 2.4.99.8
   CMP-N-acetylneuraminate + GM1 -> CMP + GD1b + H+  (cytosol)
   Genes: ST8SIA1
   KEGG R06005; MetaNetX MNXR109024

23. MAR00850, EC 3.2.1.18
   GM2 + H2O -> GA2 + N-acetylneuraminate  (cytosol)
   Genes: NEU2 or NEU3 or NEU4 or NEU1
   KEGG R06012; MetaNetX MNXR109013 Closed in the default model.

24. MAR00821, EC 3.2.1.52
   GA2 + H2O -> LacCer pool + N-acetylgalactosamine  (cytosol)
   Genes: HEXB or HEXD or HEXA
   KEGG R06001; MetaNetX MNXR108207

25. MAR00849, EC 2.4.99.9
   CMP-N-acetylneuraminate + GA2 -> CMP + GM2 + H+  (cytosol)
   Genes: ST6GALNAC2 or ST3GAL5
   KEGG R06007; MetaNetX MNXR109009

26. MAR00851, EC 2.4.99.8
   CMP-N-acetylneuraminate + GM2 -> CMP + GD2 + H+  (cytosol)
   Genes: ST8SIA1
   KEGG R06009; MetaNetX MNXR109011

27. MAR00843, EC 2.4.1.62
   GD2 + UDP-galactose -> GD1b + H+ + UDP  (cytosol)
   Genes: B3GALT4
   KEGG R05948; MetaNetX MNXR96162

28. MAR00841, EC 2.4.99.8
   CMP-N-acetylneuraminate + GM3 -> CMP + GD3 + H+  (cytosol)
   Genes: ST8SIA1
   KEGG R05940; MetaNetX MNXR108981

29. MAR00842, EC 2.4.1.92
   GD3 + UDP-N-acetyl-D-galactosamine -> GD2 + H+ + UDP  (cytosol)
   Genes: B4GALNT1
   KEGG R05946; MetaNetX MNXR99981 Closed in the default model.

30. MAR00855, EC 2.4.99.8, 2.4.99.-
   CMP-N-acetylneuraminate + GD3 -> CMP + GT3 + H+  (cytosol)
   Genes: ST8SIA5 or ST8SIA1
   KEGG R05947; MetaNetX MNXR109961

31. MAR00819, EC 3.2.1.23
   GA1 + H2O -> GA2 + galactose  (cytosol)
   Genes: LCT and GLB1L and GLB1 and TMPPE
   KEGG R05994; MetaNetX MNXR109324

32. MAR00820, EC 2.4.99.9
   CMP-N-acetylneuraminate + GA1 -> CMP + GM1 + H+  (cytosol)
   Genes: ST3GAL5
   KEGG R06003; MetaNetX MNXR109022

Subsystem: Glycosphingolipid biosynthesis-ganglio series